Model Exported from COBRA Toolbox (emilpaulitz/PCM): MetaCyc:lysine degradation III
Organism: an organism or community that the file does not name
8 reactions and 8 genes.

1. 2-oxoadipate dehydrogenase complex
   3 H+, proton + 2-Oxoadipate + CoA + NAD+ → NADH + Glutaryl-CoA + CO2, carbon dioxide  (chloroplast)
   Genes: ATZin9_1G21780
   Note: Imported from aragem model, gpr from Uniprot

2. 2-oxoadipate dehydrogenase complex
   3 H+, proton + 2-Oxoadipate + CoA + NAD+ → NADH + Glutaryl-CoA + CO2, carbon dioxide  (chloroplast)
   Genes: ATZin9_1G25000
   Note: Imported from aragem model, gpr from Uniprot

3. 2-oxoadipate dehydrogenase complex
   3 H+, proton + 2-Oxoadipate + CoA + NAD+ → NADH + Glutaryl-CoA + CO2, carbon dioxide  (chloroplast)
   Genes: ATZin9_1G41650
   Note: Imported from aragem model, gpr from Uniprot

4. 2-oxoadipate dehydrogenase complex
   3 H+, proton + 2-Oxoadipate + CoA + NAD+ → NADH + Glutaryl-CoA + CO2, carbon dioxide  (chloroplast)
   Genes: ATZin9_1G52140
   Note: Imported from aragem model, gpr from Uniprot

5. 2-oxoadipate dehydrogenase complex
   3 H+, proton + 2-Oxoadipate + CoA + NAD+ → NADH + Glutaryl-CoA + CO2, carbon dioxide  (chloroplast)
   Genes: ATZin9_1G71100
   Note: Imported from aragem model, gpr from Uniprot

6. 2-oxoadipate dehydrogenase complex
   3 H+, proton + 2-Oxoadipate + CoA + NAD+ → NADH + Glutaryl-CoA + CO2, carbon dioxide  (chloroplast)
   Genes: ATZin9_3G20800
   Note: Imported from aragem model, gpr from Uniprot

7. 2-oxoadipate dehydrogenase complex
   3 H+, proton + 2-Oxoadipate + CoA + NAD+ → NADH + Glutaryl-CoA + CO2, carbon dioxide  (chloroplast)
   Genes: ATZin9_3G35540
   Note: Imported from aragem model, gpr from Uniprot

8. 2-oxoadipate dehydrogenase complex
   3 H+, proton + 2-Oxoadipate + CoA + NAD+ → NADH + Glutaryl-CoA + CO2, carbon dioxide  (chloroplast)
   Genes: ATZin9_3G51860
   Note: Imported from aragem model, gpr from Uniprot

Genes: ATZin9_1G21780, ATZin9_1G25000, ATZin9_1G41650, ATZin9_1G52140, ATZin9_1G71100, ATZin9_3G20800, ATZin9_3G35540, ATZin9_3G51860